Gut microbiome atlas model msp_0921: Glutathione metabolism
Organism: Ruminococcus sp. UBA1828 (metagenomic species pangenome msp_0921)
4 reactions.
The model file names no subsystems; reactions are grouped by the subsystem or pathway that their identifiers have in BiGG, VMH, KEGG or MetaCyc, so a group may be only a fragment of its pathway.

reaction | equation | compartment | EC | gene rule | PMID
rxn00198: Isocitrate:NADP+ oxidoreductase (decarboxylating) | NADP + Isocitrate -> NADPH + CO2 + 2-Oxoglutarate | cytosol | 1.1.1.42 | - | -
rxn00350: glutathione hydralase (periplasmic) | H2O + GSH <-> L-Glutamate + Cys-Gly | cytosol | 2.3.2.2, 3.4.11.4 | - | -
rxn00650: membrane alanyl aminopeptidase | H2O + Cys-Gly <-> Glycine + L-Cysteine | cytosol | 3.4.11.2, 3.4.11.1, 3.4.11.23, 3.4.13.3 | - | -
rxn12049: S-adenosylmethioninamine:cadaverine 3-aminopropyltransferase | S-Adenosylmethioninamine + Cadaverine -> H+ + 5-Methylthioadenosine + Aminopropylcadaverine | cytosol | 2.5.1.16 | - | -